One subsystem of 1457233.0 (lanl/friendlyNets), a genome-scale metabolic model of Mucilaginibacter auburnensis: 6 reactions and 7 genes.
The model file names no subsystems; reactions are grouped by the subsystem or pathway that their identifiers have in BiGG, VMH, KEGG or MetaCyc, so a group may be only a fragment of its pathway.

1. ATP:alpha-D-glucose-1-phosphate adenylyltransferase, EC 2.7.7.27
   Glucose-1-phosphate + ATP => ADPglucose + PPi  (cytosol)
   Genes: WP_100339872.1

2. Maltodextrin glucosidase (maltotriose), EC 2.4.1.8, 3.2.1.20
   H2O + Amylotriose <=> D-Glucose + Maltose  (cytosol)
   Genes: WP_100339881.1 or WP_100339390.1

3. alpha,alpha-Trehalose-6-phosphate phosphoglucohydrolase, EC 3.2.1.122, 3.2.1.93
   D-Glucose + D-glucose-6-phosphate => H2O + Trehalose 6-phosphate  (cytosol)

4. Trehalose-6-phosphate phosphohydrolase, EC 3.1.3.12
   Trehalose 6-phosphate + H2O => TRHL + Phosphate  (cytosol)
   Genes: WP_157799109.1

5. maltose glucohydrolase, EC 3.2.1.20
   Maltose + H2O => 2 D-Glucose  (cytosol)
   Genes: WP_100339881.1 or WP_100339390.1 or WP_100342643.1

6. cellobiose glucohydrolase, EC 3.2.1.21, 3.2.1.74
   CELB + H2O => 2 D-Glucose  (cytosol)
   Genes: WP_100341083.1 or WP_100342073.1

Subsystem: Starch and sucrose metabolism